One carbon pool by folate - Chloroflexus aurantiacus Y-400-fl
KEGG pathway chl00670
Organism: Chloroflexus aurantiacus Y-400-fl (Prokaryotes > Bacteria > Chloroflexota > Chloroflexus)
Projected from a reference pathway through KEGG orthologs, so not all of it need apply to this organism.
Class: Metabolism > Metabolism of cofactors and vitamins

C1-unit interconversion, prokaryotes (module M00140, complete in this genome):
1. Tetrahydrofolate <=> 5,10-Methylenetetrahydrofolate. 5,10-Methylenetetrahydrofolate + Glycine + H2O <=> Tetrahydrofolate + L-Serine (R00945, EC 2.1.2.1). Catalysed by glycine hydroxymethyltransferase: Chy400_2744.
2. 5,10-Methylenetetrahydrofolate <=> 5,10-Methenyltetrahydrofolate. 5,10-Methylenetetrahydrofolate + NADP+ <=> 5,10-Methenyltetrahydrofolate + NADPH (R01220, EC 1.5.1.5). Catalysed by methylenetetrahydrofolate dehydrogenase (NADP+) / methenyltetrahydrofolate cyclohydrolase: Chy400_3541.
3. 5,10-Methenyltetrahydrofolate <=> 10-Formyltetrahydrofolate. 5,10-Methenyltetrahydrofolate + H2O <=> 10-Formyltetrahydrofolate + H+ (R01655, EC 3.5.4.9). Catalysed by methylenetetrahydrofolate dehydrogenase (NADP+) / methenyltetrahydrofolate cyclohydrolase: Chy400_3541; methenyltetrahydrofolate cyclohydrolase: Chy400_3540.
4. 10-Formyltetrahydrofolate <=> Tetrahydrofolate. Tetrahydrofolate + Formate + ATP <=> ADP + Orthophosphate + 10-Formyltetrahydrofolate (R00943, EC 6.3.4.3). Catalysed by formate--tetrahydrofolate ligase: Chy400_2847.

Methionine degradation (module M00035, partly present):
1. L-Methionine => S-Adenosyl-L-methionine. Orthophosphate + Diphosphate + S-Adenosyl-L-methionine <=> ATP + L-Methionine + H2O (R00177, EC 2.5.1.6). Catalysed by S-adenosylmethionine synthetase: Chy400_3266.
2. S-Adenosyl-L-methionine => S-Adenosyl-L-homocysteine. S-Adenosyl-L-methionine + DNA cytosine <=> S-Adenosyl-L-homocysteine + 5-Methylcytosine in DNA (R04858, EC 2.1.1.37). Catalysed by DNA (cytosine-5)-methyltransferase 1: Chy400_3160.
3. S-Adenosyl-L-homocysteine => L-Homocysteine. S-Adenosyl-L-homocysteine + H2O <=> Adenosine + L-Homocysteine (R00192, EC 3.13.2.1). Catalysed by adenosylhomocysteinase: Chy400_3267.
4. L-Serine + L-Homocysteine => L-Cystathionine. Reaction R01290. No gene is listed for this step.

Further reactions:
  5-Methyltetrahydrofolate <=> Tetrahydrofolate. 5-Methyltetrahydrofolate + L-Homocysteine <=> Tetrahydrofolate + L-Methionine (R00946, EC 2.1.1.13). Catalysed by 5-methyltetrahydrofolate--homocysteine methyltransferase: Chy400_4231.
  Tetrahydrofolate <=> 5,10-Methylenetetrahydrofolate. [Protein]-S8-aminomethyldihydrolipoyllysine + Tetrahydrofolate <=> Dihydrolipoylprotein + 5,10-Methylenetetrahydrofolate + Ammonia (R04125, EC 2.1.2.10). Catalysed by glycine cleavage system T protein (aminomethyltransferase): Chy400_3767.
  5,10-Methylenetetrahydrofolate => 5-Methyltetrahydrofolate. 5-Methyltetrahydrofolate + NAD+ <=> 5,10-Methylenetetrahydrofolate + NADH + H+ (R07168, EC 1.5.1.54). Catalysed by methylenetetrahydrofolate reductase (NADH): Chy400_1580.
  5,10-Methenyltetrahydrofolate => Folinic acid. Folinic acid <=> 5,10-Methenyltetrahydrofolate + H2O (R02300, EC 2.1.2.10). Catalysed by glycine cleavage system T protein (aminomethyltransferase): Chy400_3767.
  Folinic acid => 5,10-Methenyltetrahydrofolate. ATP + Folinic acid + H+ <=> ADP + Orthophosphate + 5,10-Methenyltetrahydrofolate (R02301, EC 6.3.3.2). Catalysed by 5-formyltetrahydrofolate cyclo-ligase: Chy400_2676.
  5,10-Methenyltetrahydrofolate => Tetrahydrofolate. 5'-Phosphoribosylglycinamide + 5,10-Methenyltetrahydrofolate + H2O <=> 5'-Phosphoribosyl-N-formylglycinamide + Tetrahydrofolate (R04326, EC 2.1.2.2). Catalysed by phosphoribosylglycinamide formyltransferase 1: Chy400_0680.
  10-Formyltetrahydrofolate <=> Tetrahydrofolate. 10-Formyltetrahydrofolate + 5'-Phosphoribosylglycinamide <=> Tetrahydrofolate + 5'-Phosphoribosyl-N-formylglycinamide (R04325, EC 2.1.2.2). Catalysed by phosphoribosylglycinamide formyltransferase 1: Chy400_0680.
  10-Formyltetrahydrofolate <=> Tetrahydrofolate. 10-Formyltetrahydrofolate + 1-(5'-Phosphoribosyl)-5-amino-4-imidazolecarboxamide <=> Tetrahydrofolate + 1-(5'-Phosphoribosyl)-5-formamido-4-imidazolecarboxamide (R04560, EC 2.1.2.3). Catalysed by phosphoribosylaminoimidazolecarboxamide formyltransferase / IMP cyclohydrolase: Chy400_2219.
  L-Homocysteine => L-Methionine. S-Methyl-L-methionine + L-Homocysteine <=> 2 L-Methionine (R11063, EC 2.1.1.10). Catalysed by homocysteine S-methyltransferase: Chy400_3335.

Other genes on the map:
  Chy400_3769: Glycine dehydrogenase (decarboxylating) [K00282; EC 1.4.4.2]
  Chy400_3771: Glycine dehydrogenase (decarboxylating) [K00283; EC 1.4.4.2]
  Chy400_3076: dihydrolipoamide dehydrogenase [K00382; EC 1.8.1.4]

Modules complete in this genome:
  C1-unit interconversion, prokaryotes (M00140)
  Glycine cleavage system (M00621)
